One subsystem of filtered-Reactions.tbl (DriesClose/Validation-PaRMMoSaHN), a genome-scale metabolic model of an organism or community that the file does not name: 4 reactions and 3 genes.

reaction | equation | compartment | EC | gene rule | PMID
N-Acetyl-D-glucosamine-6-phosphate amidohydrolase | H2O + N-Acetyl-D-glucosamine 6-phosphate → Acetate + D-Glucosamine phosphate | cytosol | 3.5.1.25, 3.5.1.80 | NOEMGP_12120 | -
N-Acetyl-D-galactosamine 6-phosphate amidohydrolase | H2O + N-Acetyl-D-galactosamine 6-phosphate ⇌ Acetate + D-Galactosamine 6-phosphate | cytosol | 3.5.1.25, 3.5.1.80 | NOEMGP_12120 | -
D-glucosamine-6-phosphate aminohydrolase (ketol isomerizing) | H2O + D-Glucosamine phosphate → NH3 + D-fructose-6-phosphate | cytosol | 3.5.99.6, 5.3.1.10 | NOEMGP_07645 or NOEMGP_12665 | -
D-glucosamine-6-phosphate aminohydrolase (ketol isomerizing) | H2O + D-Glucosamine phosphate → NH3 + 6-O-phosphonato-beta-D-fructofuranose | cytosol | 3.5.99.6, 5.3.1.10 | NOEMGP_07645 or NOEMGP_12665 | -

Subsystem: N-acetylglucosamine degradation I